Fatty acid synthesis in Bifidobacterium animalis lactis DSM 10140
Subsystem of AGORA 1.03 Bifidobacterium animalis lactis DSM 10140, a genome-scale metabolic model of Bifidobacterium animalis lactis DSM 10140. It holds 61 reactions and 3 genes.

reaction | equation | compartment | EC | gene rule | PMID
3OAS3M4: 3-methylbutanoyl-ACPmalonyl-[acyl-carrier-protein] C-acyltransferase (decarboxylating) | 3-methylbutanoyl-ACP,isovaleryl-ACP + H+ + Malonyl-[acyl-carrier protein] → 5-methyl-3-oxo-hexanoyl-ACP + acyl carrier protein + CO2 | cytosol | - | - | -
3OAR5M6: 5-methyl-3-oxo-hexanoyl-ACPNADP+ oxidoreductase | 5-methyl-3-oxo-hexanoyl-ACP + H+ + NADPH ⇌ 5-methyl-3-hydroxy-hexanoyl-ACP + NADP+ | cytosol | - | - | -
3HAD5M6: 5-methyl-3-hydroxy-hexanoyl-ACP hydro-lyase | 5-methyl-3-hydroxy-hexanoyl-ACP → 5-methyl-trans-hex-2-enoyl-ACP + H2O | cytosol | - | - | -
EAR5M6x: 5-methyl-trans-hex-2-enoyl-ACPNAD+ oxidoreductase (A-specific) | 5-methyl-trans-hex-2-enoyl-ACP + H+ + NADH → 5-methyl-hexanoyl-ACP + NAD+ | cytosol | - | - | -
3OAS5M6: 5-methyl-hexanoyl-ACPmalonyl-[acyl-carrier-protein] C-acyltransferase (decarboxylating) | 5-methyl-hexanoyl-ACP + H+ + Malonyl-[acyl-carrier protein] → 7-methyl-3-oxo-octanoyl-ACP + acyl carrier protein + CO2 | cytosol | - | - | -
3OAR7M8: 7-methyl-3-oxo-octanoyl-ACPNADP+ oxidoreductase | 7-methyl-3-oxo-octanoyl-ACP + H+ + NADPH ⇌ 7-methyl-3-hydroxy-octanoyl-ACP + NADP+ | cytosol | - | - | -
3HAD7M8: 7-methyl-3-hydroxy-octanoyl-ACP hydro-lyase | 7-methyl-3-hydroxy-octanoyl-ACP → 7-methyl-trans-oct-2-enoyl-ACP + H2O | cytosol | - | - | -
EAR7M8x: 7-methyl-trans-oct-2-enoyl-ACPNAD+ oxidoreductase (A-specific) | 7-methyl-trans-oct-2-enoyl-ACP + H+ + NADH → 7-methyl-octanoyl-ACP + NAD+ | cytosol | - | - | -
3OAS7M8: 7-methyl-octanoyl-ACPmalonyl-[acyl-carrier-protein] C-acyltransferase (decarboxylating) | 7-methyl-octanoyl-ACP + H+ + Malonyl-[acyl-carrier protein] → 9-methyl-3-oxo-decanoyl-ACP + acyl carrier protein + CO2 | cytosol | - | - | -
3OAR9M10: 9-methyl-3-oxo-decanoyl-ACPNADP+ oxidoreductase | 9-methyl-3-oxo-decanoyl-ACP + H+ + NADPH ⇌ 9-methyl-3-hydroxy-decanoyl-ACP + NADP+ | cytosol | - | - | -
3HAD9M10: 9-methyl-3-hydroxy-decanoyl-ACP hydro-lyase | 9-methyl-3-hydroxy-decanoyl-ACP → 9-methyl-trans-dec-2-enoyl-ACP + H2O | cytosol | - | - | -
EAR9M10: 9mtdec2eACP[c][e]:nad[c]P+ oxidoreductase (A-specific | 9-methyl-trans-dec-2-enoyl-ACP + H+ + NADPH → 9-methyl-decanoyl-ACP + NADP+ | cytosol | - | - | -
3OAS9M10: 9-methyl-decanoyl-ACPmalonyl-[acyl-carrier-protein] C-acyltransferase (decarboxylating) | 9-methyl-decanoyl-ACP + H+ + Malonyl-[acyl-carrier protein] → 11-methyl-3-oxo-dodecanoyl-ACP + acyl carrier protein + CO2 | cytosol | - | - | -
3OAR11M12: 11-methyl-3-oxo-dodecanoyl-ACPNADP+ oxidoreductase | 11-methyl-3-oxo-dodecanoyl-ACP + H+ + NADPH ⇌ 11-methyl-3-hydroxy-dodecanoyl-ACP + NADP+ | cytosol | - | - | -
3HAD11M12: 11-methyl-3-hydroxy-dodecanoyl-ACP hydro-lyase | 11-methyl-3-hydroxy-dodecanoyl-ACP → 11-methyl-trans-dodec-2-enoyl-ACP + H2O | cytosol | - | - | -
EAR11M12: 11mtddec2eACP[c][e]:nad[c]P+ oxidoreductase (A-specific) | 11-methyl-trans-dodec-2-enoyl-ACP + H+ + NADPH → 11-methyl-dodecanoyl-ACP + NADP+ | cytosol | - | - | -
3OAS11M12: 11-methyl-dodecanoyl-ACPmalonyl-[acyl-carrier-protein] C-acyltransferase (decarboxylating) | 11-methyl-dodecanoyl-ACP + H+ + Malonyl-[acyl-carrier protein] → 13-methyl-3-oxo-tetra-decanoyl-ACP + acyl carrier protein + CO2 | cytosol | - | - | -
3OAR13M14: 13-methyl-3-oxo-tetra-decanoyl-ACPNADP+ oxidoreductase | 13-methyl-3-oxo-tetra-decanoyl-ACP + H+ + NADPH ⇌ 13-methyl-3-hydroxy-tetra-decanoyl-ACP + NADP+ | cytosol | - | - | -
3HAD13M14: 13-methyl-3-hydroxy-tetra-decanoyl-ACP hydro-lyase | 13-methyl-3-hydroxy-tetra-decanoyl-ACP → 13-methyl-trans-tetra-dec-2-enoyl-ACP + H2O | cytosol | - | - | -
EAR13M14x: 13-methyl-trans-tetra-dec-2-enoyl-ACPNAD+ oxidoreductase (A-specific) | 13-methyl-trans-tetra-dec-2-enoyl-ACP + H+ + NADH → 13-methyl-tetra-decanoyl-ACP + NAD+ | cytosol | - | - | -
3OAS13M14: 13-methyl-tetra-decanoyl-ACPmalonyl-[acyl-carrier-protein] C-acyltransferase (decarboxylating) | 13-methyl-tetra-decanoyl-ACP + H+ + Malonyl-[acyl-carrier protein] → 15-methyl-3-oxo-hexa-decanoyl-ACP + acyl carrier protein + CO2 | cytosol | - | - | -
3OAR15M16: 15-methyl-3-oxo-hexa-decanoyl-ACPNADP+ oxidoreductase | 15-methyl-3-oxo-hexa-decanoyl-ACP + H+ + NADPH ⇌ 15-methyl-3-hydroxy-hexa-decanoyl-ACP + NADP+ | cytosol | - | - | -
3HAD15M16: 15-methyl-3-hydroxy-hexa-decanoyl-ACP hydro-lyase | 15-methyl-3-hydroxy-hexa-decanoyl-ACP → 15-methyl-trans-hexa-dec-2-enoyl-ACP + H2O | cytosol | - | - | -
EAR15M16: 15mtpalm2eACP[c][e]:nad[c]P+ oxidoreductase (A-specific) | 15-methyl-trans-hexa-dec-2-enoyl-ACP + H+ + NADPH → 15-methyl-hexa-decanoyl-ACP + NADP+ | cytosol | - | - | -
AACPS7: acyl-[acyl-carrier-protein] synthetase  (n-C12:0) | acyl carrier protein + ATP + laurate → AMP + Dodecanoyl-ACP (n-C12:0ACP) + Diphosphate | cytosol | 6.2.1. | - | -
KAS16: 3-hydroxy-myristoyl-ACP synthesis | Dodecanoyl-ACP (n-C12:0ACP) + 2 H+ + Malonyl-[acyl-carrier protein] + NADPH → (R)-3-Hydroxytetradecanoyl-[acyl-carrier protein] + acyl carrier protein + CO2 + NADP+ | cytosol | - | - | -
3OAS4M3O6: 4-methyl-3-oxo-hexanoyl-ACPmalonyl-[acyl-carrier-protein] C-acyltransferase (decarboxylating) | 2-methylbutanoyl-ACP,2-methylbutyryl-ACP + H+ + Malonyl-[acyl-carrier protein] → 4-methyl-3-oxo-hexanoyl-ACP + acyl carrier protein + CO2 | cytosol | - | - | -
3OAR4M6: 4-methyl-3-oxo-hexanoyl-ACPNADP+ oxidoreductase | 4-methyl-3-oxo-hexanoyl-ACP + H+ + NADPH ⇌ 4-methyl-3-hydroxy-hexanoyl-ACP + NADP+ | cytosol | - | - | -
3HAD4M6: 4-methyl-3-hydroxy-hexanoyl-ACP hydro-lyase | 4-methyl-3-hydroxy-hexanoyl-ACP → 4-methyl-trans-hex-2-enoyl-ACP + H2O | cytosol | - | - | -
EAR4M6x: 4-methyl-trans-hex-2-enoyl-ACPNAD+ oxidoreductase (A-specific) | 4-methyl-trans-hex-2-enoyl-ACP + H+ + NADH → 4-methyl-hexanoyl-ACP + NAD+ | cytosol | - | - | -
3OAS4M6: 4-methyl-hexanoyl-ACPmalonyl-[acyl-carrier-protein] C-acyltransferase (decarboxylating) | 4-methyl-hexanoyl-ACP + H+ + Malonyl-[acyl-carrier protein] → 6-methyl-3-oxo-octanoyl-ACP + acyl carrier protein + CO2 | cytosol | - | - | -
3OAR6M8: 6-methyl-3-oxo-octanoyl-ACPNADP+ oxidoreductase | 6-methyl-3-oxo-octanoyl-ACP + H+ + NADPH ⇌ 6-methyl-3-hydroxy-octanoyl-ACP + NADP+ | cytosol | - | - | -
3HAD6M8: 6-methyl-3-hydroxy-octanoyl-ACP hydro-lyase | 6-methyl-3-hydroxy-octanoyl-ACP → 6-methyl-trans-oct-2-enoyl-ACP + H2O | cytosol | - | - | -
EAR6M8: 6mtoct2eACP[c][e]:nad[c]P+ oxidoreductase (A-specific) | 6-methyl-trans-oct-2-enoyl-ACP + H+ + NADPH → 6-methyl-octanoyl-ACP + NADP+ | cytosol | - | - | -
3OAS6M8: 6-methyl-octanoyl-ACPmalonyl-[acyl-carrier-protein] C-acyltransferase (decarboxylating) | 6-methyl-octanoyl-ACP + H+ + Malonyl-[acyl-carrier protein] → 8-methyl-3-oxo-decanoyl-ACP + acyl carrier protein + CO2 | cytosol | - | - | -
3OAR8M10: 8-methyl-3-oxo-decanoyl-ACPNADP+ oxidoreductase | 8-methyl-3-oxo-decanoyl-ACP + H+ + NADPH ⇌ 8-methyl-3-hydroxy-decanoyl-ACP + NADP+ | cytosol | - | - | -
3HAD8M10: 8-methyl-3-hydroxy-decanoyl-ACP hydro-lyase | 8-methyl-3-hydroxy-decanoyl-ACP → 8-methyl-trans-dec-2-enoyl-ACP + H2O | cytosol | - | - | -
EAR8M10x: 8-methyl-trans-dec-2-enoyl-ACPNAD+ oxidoreductase (A-specific) | 8-methyl-trans-dec-2-enoyl-ACP + H+ + NADH → 8-methyl-decanoyl-ACP + NAD+ | cytosol | - | - | -
3OAS8M10: 8-methyl-decanoyl-ACPmalonyl-[acyl-carrier-protein] C-acyltransferase (decarboxylating) | 8-methyl-decanoyl-ACP + H+ + Malonyl-[acyl-carrier protein] → 10-methyl-3-oxo-dodecanoyl-ACP + acyl carrier protein + CO2 | cytosol | - | - | -
3OAR10M12: 10-methyl-3-oxo-dodecanoyl-ACPNADP+ oxidoreductase | 10-methyl-3-oxo-dodecanoyl-ACP + H+ + NADPH ⇌ 10-methyl-3-hydroxy-dodecanoyl-ACP + NADP+ | cytosol | - | - | -
3HAD10M12: 10-methyl-3-hydroxy-dodecanoyl-ACP hydro-lyase | 10-methyl-3-hydroxy-dodecanoyl-ACP → 10-methyl-trans-dodec-2-enoyl-ACP + H2O | cytosol | - | - | -
EAR10M12: 10mtddec2eACP[c][e]:nad[c]P+ oxidoreductase (A-specific) | 10-methyl-trans-dodec-2-enoyl-ACP + H+ + NADPH → 10-methyl-dodecanoyl-ACP + NADP+ | cytosol | - | - | -
3OAS10M12: 10-methyl-dodecanoyl-ACPmalonyl-[acyl-carrier-protein] C-acyltransferase (decarboxylating) | 10-methyl-dodecanoyl-ACP + H+ + Malonyl-[acyl-carrier protein] → 12-methyl-3-oxo-tetra-decanoyl-ACP + acyl carrier protein + CO2 | cytosol | - | - | -
3OAR12M14: 12-methyl-3-oxo-tetra-decanoyl-ACPNADP+ oxidoreductase | 12-methyl-3-oxo-tetra-decanoyl-ACP + H+ + NADPH ⇌ 12-methyl-3-hydroxy-tetra-decanoyl-ACP + NADP+ | cytosol | - | - | -
3HAD12M14: 12-methyl-3-hydroxy-tetra-decanoyl-ACP hydro-lyase | 12-methyl-3-hydroxy-tetra-decanoyl-ACP → 12-methyl-trans-tetra-dec-2-enoyl-ACP + H2O | cytosol | - | - | -
EAR12M14x: 12-methyl-trans-tetra-dec-2-enoyl-ACPNAD+ oxidoreductase (A-specific) | 12-methyl-trans-tetra-dec-2-enoyl-ACP + H+ + NADH → 12-methyl-tetra-decanoyl-ACP + NAD+ | cytosol | - | - | -
3OAS12M14: 12-methyl-tetra-decanoyl-ACPmalonyl-[acyl-carrier-protein] C-acyltransferase (decarboxylating) | 12-methyl-tetra-decanoyl-ACP + H+ + Malonyl-[acyl-carrier protein] → 14-methyl-3-oxo-hexa-decanoyl-ACP + acyl carrier protein + CO2 | cytosol | - | - | -
3OAR14M16: 14-methyl-3-oxo-hexa-decanoyl-ACPNADP+ oxidoreductase | 14-methyl-3-oxo-hexa-decanoyl-ACP + H+ + NADPH ⇌ 14-methyl-3-hydroxy-hexa-decanoyl-ACP + NADP+ | cytosol | - | - | -
3HAD14M16: 14-methyl-3-hydroxy-hexa-decanoyl-ACP hydro-lyase | 14-methyl-3-hydroxy-hexa-decanoyl-ACP → 14-methyl-trans-hexa-dec-2-enoyl-ACP + H2O | cytosol | - | - | -
EAR14M16x: 14-methyl-trans-hexa-dec-2-enoyl-ACPNAD+ oxidoreductase (A-specific) | 14-methyl-trans-hexa-dec-2-enoyl-ACP + H+ + NADH → 14-methyl-hexa-decanoyl-ACP + NAD+ | cytosol | - | - | -
FACOAL140: fatty-acid--CoA ligase (tetradecanoate) | ATP + CoA + tetradecanoate (n-C14:0) ⇌ AMP + Diphosphate + Tetradecanoyl-CoA (n-C14:0CoA) | cytosol | - | 555970.12.peg.701 or 555970.12.peg.1420 or 555970.12.peg.787 | -
FACOAL160: fatty-acid--CoA ligase (hexadecanoate) | ATP + CoA + Hexadecanoate (n-C16:0) ⇌ AMP + Palmitoyl-CoA (n-C16:0CoA) + Diphosphate | cytosol | 6.2.1.3 | 555970.12.peg.701 or 555970.12.peg.1420 or 555970.12.peg.787 | -
FACOAL161: Fatty-Acid- Coenzyme A Ligase (Hexadecenoate) | ATP + CoA + Hexadecenoate (n-C16:1) ⇌ AMP + Hexadecenoyl-CoA (n-C16:1CoA) + Diphosphate | cytosol | - | 555970.12.peg.701 or 555970.12.peg.1420 or 555970.12.peg.787 | -
FACOAL180: fatty-acid--CoA ligase (octadecanoate) | ATP + CoA + octadecanoate (n-C18:0) ⇌ AMP + Diphosphate + Stearoyl-CoA (n-C18:0CoA) | cytosol | 6.2.1.3 | 555970.12.peg.701 or 555970.12.peg.1420 or 555970.12.peg.787 | -
FACOAL181: fatty-acid--CoA ligase (octadecenoate) | ATP + CoA + octadecenoate (n-C18:1) ⇌ AMP + Octadecenoyl-CoA (n-C18:1CoA) + Diphosphate | cytosol | - | 555970.12.peg.701 or 555970.12.peg.1420 or 555970.12.peg.787 | -
FACOALAI15: fatty-acid--CoA ligase (ANTEISO15) | ATP + CoA + Fatty acid (Anteiso-C15:0) ⇌ fa4coa,Anteiso-C15:0 CoA Anteisopentadecanoyl-CoA + AMP + Diphosphate | cytosol | - | 555970.12.peg.701 or 555970.12.peg.1420 or 555970.12.peg.787 | -
FACOALAI17: fatty-acid--CoA ligase (ANTEISO17) | ATP + CoA + Fatty acid (Anteiso-C17:0) ⇌ fa12coa,Anteiso-C17:0 CoA Anteisoheptadecanoyl-CoA + AMP + Diphosphate | cytosol | - | 555970.12.peg.701 or 555970.12.peg.1420 or 555970.12.peg.787 | -
FACOALI14: fatty-acid--CoA ligase (ISO14) | ATP + CoA + Fatty acid (Iso-C14:0) ⇌ AMP + fa1coa,Iso-C14:0 CoA Isotetradecanoyl-CoA + Diphosphate | cytosol | - | 555970.12.peg.701 or 555970.12.peg.1420 or 555970.12.peg.787 | -
FACOALI15: fatty-acid--CoA ligase (ISO15) | ATP + CoA + Fatty acid (Iso-C15:0) ⇌ AMP + fa3coa,Iso-C15:0 CoA Isopentadecanoyl-CoA + Diphosphate | cytosol | - | 555970.12.peg.701 or 555970.12.peg.1420 or 555970.12.peg.787 | -
FACOALI16: fatty-acid--CoA ligase (ISO16) | ATP + CoA + Fatty acid (iso-C16:0) ⇌ AMP + fa6coa,Iso-C16:0 CoA Isohexadecanoyl-CoA + Diphosphate | cytosol | - | 555970.12.peg.701 or 555970.12.peg.1420 or 555970.12.peg.787 | -
FACOALI17: fatty-acid--CoA ligase (ISO17) | ATP + CoA + Fatty acid (Iso-C17:0) ⇌ AMP + fa11coa, Iso-C17:0 CoA Isoheptadecanoyl-CoA + Diphosphate | cytosol | - | 555970.12.peg.701 or 555970.12.peg.1420 or 555970.12.peg.787 | -